One subsystem of SRR9220660.asm1 (Gibbons-Lab/2021_microbiome_course_data), a genome-scale metabolic model of an organism or community that the file does not name: 5 reactions and 12 genes.
The model file names no subsystems; reactions are grouped by the subsystem or pathway that their identifiers have in BiGG, VMH, KEGG or MetaCyc, so a group may be only a fragment of its pathway.

1. CELLBpts_2
   Cellobiose [extracellular space] + 2 H+ [cytosol] + Phosphoenolpyruvate [cytosol] → Cellobiose 6 phosphate C12H21O14P [cytosol] + Pyruvate [cytosol]
   Genes: k141_703_126 or (k141_703_126 and k141_703_127) or (k141_703_125 and k141_703_126 and k141_703_127)

2. DACHpts
   Diacetylchitobiose [extracellular space] + Phosphoenolpyruvate [cytosol] → Diacetylchitobiose-6-phosphate [cytosol] + Pyruvate [cytosol]
   Genes: k141_703_125 and k141_703_126

3. GLCADpts
   Alpha D-glucose [extracellular space] + Phosphoenolpyruvate [cytosol] → Alpha-D-glucose 6 phosphate [cytosol] + Pyruvate [cytosol]
   Genes: k141_518_19 or k141_761_33 or (k141_518_19 and k141_700_82) or (k141_700_82 and k141_703_10)

4. D-sorbitol transport via PEP:Pyr PTS
   Phosphoenolpyruvate [cytosol] + D-Sorbitol [extracellular space] → Pyruvate [cytosol] + D-Sorbitol 6-phosphate [cytosol]
   Genes: k141_700_83 or (k141_463_296 and k141_463_297) or (k141_463_296 and k141_463_297 and k141_463_298)

5. TGTpts
   Phosphoenolpyruvate [cytosol] + Tagatose [extracellular space] → Pyruvate [cytosol] + D-Tagatose 6-phosphate [cytosol]
   Genes: k141_689_83

Genes: k141_703_126, k141_703_127, k141_703_125, k141_518_19, k141_761_33, k141_700_82, k141_703_10, k141_700_83, k141_463_296, k141_463_297, k141_463_298, k141_689_83

Subsystem: PEP-dependent transporter